AGORA2 Carnobacterium maltaromaticum DSM 20722: Propanoate metabolism
Organism: Carnobacterium maltaromaticum DSM 20722
4 reactions and 5 genes.

1. Acetoacetyl Coenzyme A:Acetate Coa-Transferase (AACOAT), EC 6.2.1.16
   Acetoacetate + ATP + CoA → Acetoacetyl-CoA + AMP + Diphosphate  (cytosol)
   Genes: unknown gene and (IV75_RS04845 or IV75_RS15015)
   Rhea 16120; KEGG R01357; MetaNetX MNXR95136

2. 2-Oxobutanoate formate lyase (OBTFL), EC 2.3.1.54
   2-Oxobutanoate + CoA → Formate + Propanoyl-CoA  (cytosol)
   Genes: IV75_RS02030
   MetaNetX MNXR3938

3. Phosphate acetyltransferase (PTA2), EC 2.3.1.8
   phosphate + Propanoyl-CoA → CoA + Propanoyl phosphate  (cytosol)
   Genes: IV75_RS08740
   MetaNetX MNXR4501

4. Propionate kinase (PPAKr), EC 2.7.2.1
   ADP + Propanoyl phosphate ⇌ ATP + Propionate  (cytosol)
   Genes: IV75_RS00590
   MetaNetX MNXR4375